One subsystem of AGORA2 Escherichia coli STEC EH250, a genome-scale metabolic model of Escherichia coli STEC EH250, version 2.01: 21 reactions and 26 genes.

1. Aminoacetone:Oxygen Oxidoreductase (Deaminating) (Flavin-Containing), EC 1.4.3.21, 1.4.3.4, 1.4.3.6
   ammonioacetone + Water + O2 => Hydrogen peroxide + methylglyoxal + Ammonium  (cytosol)
   Genes: ECSTECEH250_RS15500
   Rhea 28189; KEGG R02529; MetaNetX MNXR95149

2. aspartate kinase, irreversible
   L-aspartate + ATP => 4-Phospho-L-aspartate + ADP  (cytosol)
   Genes: 754087.3.4626.peg or 754087.3.4698.peg or 754087.3.68.peg

3. aspartate-semialdehyde dehydrogenase, EC 1.2.1.11
   L-Aspartate 4-semialdehyde + Nicotinamide adenine dinucleotide phosphate + hydrogenphosphate <=> 4-Phospho-L-aspartate + proton + Nicotinamide adenine dinucleotide phosphate - reduced  (cytosol)
   Genes: 754087.3.4063_2.peg
   MetaNetX MNXR832

4. choline dehydrogenase, EC 1.1.1.-, 1.1.1.1
   Choline + Nicotinamide adenine dinucleotide => betaine aldehyde + proton + Nicotinamide adenine dinucleotide - reduced  (cytosol)
   Genes: ECSTECEH250_RS21625
   Rhea 33054; KEGG R08557; MetaNetX MNXR96697

5. betaine-aldehyde dehydrogenase, EC 1.2.1.8
   betaine aldehyde + Water + Nicotinamide adenine dinucleotide => glycine betaine + 2 proton + Nicotinamide adenine dinucleotide - reduced  (cytosol)
   Genes: ECSTECEH250_RS21620
   Rhea 15308; KEGG R02565; MetaNetX MNXR96237

6. betaine-aldehyde dehydrogenase, EC 1.2.1.8
   betaine aldehyde + Water + Nicotinamide adenine dinucleotide phosphate => glycine betaine + 2 proton + Nicotinamide adenine dinucleotide phosphate - reduced  (cytosol)
   Genes: ECSTECEH250_RS21620
   Rhea 30070; KEGG R02566; MetaNetX MNXR96238

7. homoserine dehydrogenase (NADH), EC 1.1.1.3
   L-homoserine + Nicotinamide adenine dinucleotide <=> L-Aspartate 4-semialdehyde + proton + Nicotinamide adenine dinucleotide - reduced  (cytosol)
   Genes: 754087.3.4626_1.peg or 754087.3.68_1.peg
   MetaNetX MNXR3044

8. homoserine dehydrogenase (NADPH), EC 1.1.1.3
   L-homoserine + Nicotinamide adenine dinucleotide phosphate <=> L-Aspartate 4-semialdehyde + proton + Nicotinamide adenine dinucleotide phosphate - reduced  (cytosol)
   Genes: 754087.3.4626.peg or 754087.3.68.peg
   MetaNetX MNXR3045

9. homoserine kinase, EC 2.7.1.39
   ATP + L-homoserine => ADP + proton + O-phosphonato-L-homoserine(2-)  (cytosol)
   Genes: 754087.3.69_6.peg
   Rhea 13988; KEGG R01771; MetaNetX MNXR100737

10. Threonine Synthase, EC 4.2.3.1
   Water + O-phosphonato-L-homoserine(2-) => hydrogenphosphate + L-threonine  (cytosol)
   Genes: 754087.3.70.peg
   KEGG R01466; MetaNetX MNXR104846

11. Threonine aldolase
   L-threonine => Acetaldehyde + Glycine  (cytosol)
   Genes: 754087.3.1014.peg

12. glycine-cleavage complex, EC 1.4.4.2
   Glycine + proton + Lipoylprotein => S-Aminomethyldihydrolipoylprotein + Carbon dioxide  (cytosol)
   Genes: ECSTECEH250_RS08110
   MetaNetX MNXR55549

13. glycine cleavage complex, EC 2.1.2.10
   S-Aminomethyldihydrolipoylprotein + 5,6,7,8-Tetrahydrofolate => Dihydrolipolprotein + 5,10-Methylenetetrahydrofolate + Ammonium  (cytosol)
   Genes: ECSTECEH250_RS08105 and ECSTECEH250_RS08100
   MetaNetX MNXR82977

14. glycine-cleavage complex, EC 1.8.1.4
   Dihydrolipolprotein + Nicotinamide adenine dinucleotide => proton + Lipoylprotein + Nicotinamide adenine dinucleotide - reduced  (cytosol)
   Genes: ECSTECEH250_RS22615 or (ECSTECEH250_RS08105 and ECSTECEH250_RS08110) or (unknown gene and ECSTECEH250_RS08105 and unknown gene)
   MetaNetX MNXR2572

15. Glycine Hydroxymethyltransferase, Reversible, EC 2.1.2.1
   L-serine + 5,6,7,8-Tetrahydrofolate <=> Glycine + Water + 5,10-Methylenetetrahydrofolate  (cytosol)
   Genes: 754087.3.3059.peg
   Rhea 15484; KEGG R00945; MetaNetX MNXR100142

16. glycine C-acetyltransferase, EC 2.3.1.29
   Acetyl-CoA + Glycine <=> L-2-amino-3-oxobutanoic acid + Coenzyme A  (cytosol)
   Genes: 754087.3.3612_5.peg or 754087.3.4233_4.peg
   MetaNetX MNXR69171

17. L-threonine dehydrogenase, EC 1.1.1.103
   Nicotinamide adenine dinucleotide + L-threonine => L-2-amino-3-oxobutanoic acid + proton + Nicotinamide adenine dinucleotide - reduced  (cytosol)
   Genes: 754087.3.4232.peg
   MetaNetX MNXR69968

18. L-Threonine Deaminase, EC 4.3.1.19
   L-threonine => 2-Oxobutanoate + Ammonium  (cytosol)
   Genes: 754087.3.3751_2.peg or 754087.3.4456_3.peg
   KEGG R00996; MetaNetX MNXR104714

19. Phosphoserine Transaminase, EC 2.6.1.52
   3-phosphonatooxypyruvate(3-) + L-glutamate => 2-Oxoglutarate + O-Phospho-L-serine  (cytosol)
   Genes: 754087.3.1054_2.peg
   Rhea 14332; KEGG R04173; MetaNetX MNXR103225

20. Phosphoserine Phosphatase (L-Serine), EC 3.1.3.3
   Water + O-Phospho-L-serine => hydrogenphosphate + L-serine  (cytosol)
   Genes: 754087.3.3069_6.peg or 754087.3.51_4.peg
   Rhea 21211; KEGG R00582; MetaNetX MNXR103260

21. d_Serine deaminase, EC 4.3.1.18
   D-serine => Ammonium + Pyruvate  (cytosol)
   Genes: ECSTECEH250_RS10565
   MetaNetX MNXR84189

Genes: ECSTECEH250_RS15500, 754087.3.4063_2.peg, 754087.3.4626.peg, 754087.3.4698.peg, 754087.3.68.peg, ECSTECEH250_RS21620, ECSTECEH250_RS21625, ECSTECEH250_RS08110, ECSTECEH250_RS08105, ECSTECEH250_RS08100, ECSTECEH250_RS22615, 754087.3.3059.peg, 754087.3.3612_5.peg, 754087.3.4233_4.peg, 754087.3.4626_1.peg, 754087.3.68_1.peg, 754087.3.69_6.peg, 754087.3.1054_2.peg, 754087.3.3069_6.peg, 754087.3.51_4.peg, ECSTECEH250_RS10565, 754087.3.1014.peg, 754087.3.4232.peg, 754087.3.3751_2.peg, 754087.3.4456_3.peg, 754087.3.70.peg

Subsystem: Glycine, serine, alanine, and threonine metabolism